Reactions with no subsystem in an organism or community that the file does not name (part 63 of 106)
Subsystem of modelKMX_Inulinase (edkerk/pcSecYeastSpecies), a genome-scale metabolic model of an organism or community that the file does not name. It holds 17131 reactions and 738 genes.

14172. KLMA_60425 folding into c
   KLMA 60425 peptide → KLMA 60425 folding  (cytoplasm)

14173. KLMA_60425 Misfolding
   KLMA 60425 folding → KLMA 60425 misfolding  (cytoplasm)

14174. KLMA_60425 Misfolding
   KLMA 60425 misfolding → KLMA 60425 subunit  (cytoplasm)

14175. r_KLMA_60425_subunit_degradation
   466 ATP + 466 H2O + KLMA 60425 subunit → 466 H+ + 466 ADP + 466 phosphate + 23 L-glycine + 25 L-serine + 24 L-glutamate + 10 L-glutamine + 20 L-aspartate + 26 L-alanine + 20 L-asparagine + 10 L-arginine + 28 L-threonine + L-cysteine + 3 L-tryptophan + 3 L-methionine + 30 L-leucine + 24 L-valine + 17 L-isoleucine + 31 L-lysine + 19 L-proline + 11 L-histidine + 22 L-phenylalanine + 13 L-tyrosine  (cytoplasm)

14176. KLMA_60426 signal peptide recognition
   KLMA 60426 peptide → KLMA 60426 translocate 1  (cytoplasm)

14177. KLMA_60426 signal peptide recognition
   KLMA 60426 translocate 1 → KLMA 60426 translocate 2  (cytoplasm)

14178. Biding of KLMA_60426-SRPC-SRC to the translocator SEC61C SRCPC and SRC dissociation
   2 H2O + 2 GTP + KLMA 60426 translocate 2 → H+ + 2 phosphate + 2 GDP + KLMA 60426 translocate 3  (cytoplasm)

14179. Biding of KLMA_60426-SRPC-SRC to the translocator SEC61C alternative SRCPC and SRC dissociation
   2 H2O + 2 GTP + KLMA 60426 translocate 2 → H+ + 2 phosphate + 2 GDP + KLMA 60426 translocate 3  (cytoplasm)

14180. KLMA_60427 folding into c
   KLMA 60427 peptide → KLMA 60427 folding  (cytoplasm)

14181. KLMA_60427 Misfolding
   KLMA 60427 folding → KLMA 60427 misfolding  (cytoplasm)

14182. KLMA_60427 Misfolding
   KLMA 60427 misfolding → KLMA 60427 subunit  (cytoplasm)

14183. r_KLMA_60427_subunit_degradation
   518 ATP + 518 H2O + KLMA 60427 subunit → 518 H+ + 518 ADP + 518 phosphate + 32 L-glycine + 32 L-serine + 26 L-glutamate + 17 L-glutamine + 21 L-aspartate + 40 L-alanine + 17 L-asparagine + 10 L-arginine + 17 L-threonine + 5 L-cysteine + 2 L-tryptophan + 5 L-methionine + 33 L-leucine + 28 L-valine + 26 L-isoleucine + 34 L-lysine + 15 L-proline + 9 L-histidine + 19 L-phenylalanine + 12 L-tyrosine  (cytoplasm)

14184. KLMA_60434 folding into c
   KLMA 60434 peptide → KLMA 60434 folding  (cytoplasm)

14185. KLMA_60434 Misfolding
   KLMA 60434 folding → KLMA 60434 misfolding  (cytoplasm)

14186. KLMA_60434 Misfolding
   KLMA 60434 misfolding → KLMA 60434 subunit  (cytoplasm)

14187. r_KLMA_60434_subunit_degradation
   371 ATP + 371 H2O + KLMA 60434 subunit → 371 H+ + 371 ADP + 371 phosphate + 27 L-glycine + 22 L-serine + 28 L-glutamate + 5 L-glutamine + 2 L-aspartate + 33 L-alanine + 8 L-asparagine + 7 L-arginine + 17 L-threonine + 6 L-cysteine + 11 L-methionine + 24 L-leucine + 28 L-valine + 18 L-isoleucine + 23 L-lysine + 13 L-proline + 3 L-histidine + 5 L-phenylalanine + 7 L-tyrosine  (cytoplasm)

14188. KLMA_60439 folding into c
   KLMA 60439 peptide → KLMA 60439 folding  (cytoplasm)

14189. KLMA_60439 Misfolding
   KLMA 60439 folding → KLMA 60439 misfolding  (cytoplasm)

14190. KLMA_60439 Misfolding
   KLMA 60439 misfolding → KLMA 60439 subunit  (cytoplasm)

14191. r_KLMA_60439_subunit_degradation
   1118 ATP + 1118 H2O + KLMA 60439 subunit → 1118 H+ + 1118 ADP + 1118 phosphate + 41 L-glycine + 93 L-serine + 52 L-glutamate + 35 L-glutamine + 51 L-aspartate + 53 L-alanine + 48 L-asparagine + 38 L-arginine + 50 L-threonine + 11 L-cysteine + 8 L-tryptophan + 12 L-methionine + 84 L-leucine + 41 L-valine + 53 L-isoleucine + 58 L-lysine + 36 L-proline + 26 L-histidine + 43 L-phenylalanine + 28 L-tyrosine  (cytoplasm)

14192. KLMA_60442 folding into c
   KLMA 60442 peptide → KLMA 60442 folding  (cytoplasm)

14193. KLMA_60442 Misfolding
   KLMA 60442 folding → KLMA 60442 misfolding  (cytoplasm)

14194. KLMA_60442 Misfolding
   KLMA 60442 misfolding → KLMA 60442 subunit  (cytoplasm)

14195. r_KLMA_60442_subunit_degradation
   681 ATP + 681 H2O + KLMA 60442 subunit → 681 H+ + 681 ADP + 681 phosphate + 41 L-glycine + 29 L-serine + 39 L-glutamate + 20 L-glutamine + 34 L-aspartate + 37 L-alanine + 21 L-asparagine + 25 L-arginine + 24 L-threonine + 8 L-cysteine + 2 L-tryptophan + 10 L-methionine + 43 L-leucine + 39 L-valine + 48 L-isoleucine + 40 L-lysine + 30 L-proline + 10 L-histidine + 16 L-phenylalanine + 9 L-tyrosine  (cytoplasm)

14196. KLMA_60445 folding into c
   KLMA 60445 peptide → KLMA 60445 folding  (cytoplasm)

14197. KLMA_60445 Misfolding
   KLMA 60445 folding → KLMA 60445 misfolding  (cytoplasm)

14198. KLMA_60445 Misfolding
   KLMA 60445 misfolding → KLMA 60445 subunit  (cytoplasm)

14199. r_KLMA_60445_subunit_degradation
   603 ATP + 603 H2O + KLMA 60445 subunit → 603 H+ + 603 ADP + 603 phosphate + 33 L-glycine + 35 L-serine + 25 L-glutamate + 11 L-glutamine + 32 L-aspartate + 38 L-alanine + 23 L-asparagine + 16 L-arginine + 29 L-threonine + 7 L-cysteine + 3 L-tryptophan + 7 L-methionine + 38 L-leucine + 36 L-valine + 24 L-isoleucine + 35 L-lysine + 21 L-proline + 8 L-histidine + 18 L-phenylalanine + 26 L-tyrosine  (cytoplasm)

14200. KLMA_60451 folding into c
   KLMA 60451 peptide → KLMA 60451 folding  (cytoplasm)

14201. KLMA_60451 Misfolding
   KLMA 60451 folding → KLMA 60451 misfolding  (cytoplasm)

14202. KLMA_60451 Misfolding
   KLMA 60451 misfolding → KLMA 60451 subunit  (cytoplasm)

14203. r_KLMA_60451_subunit_degradation
   340 ATP + 340 H2O + KLMA 60451 subunit → 340 H+ + 340 ADP + 340 phosphate + 12 L-glycine + 19 L-serine + 22 L-glutamate + 9 L-glutamine + 14 L-aspartate + 17 L-alanine + 13 L-asparagine + 10 L-arginine + 18 L-threonine + 2 L-cysteine + 3 L-tryptophan + 8 L-methionine + 24 L-leucine + 18 L-valine + 16 L-isoleucine + 24 L-lysine + 14 L-proline + 6 L-histidine + 10 L-phenylalanine + 4 L-tyrosine  (cytoplasm)

14204. KLMA_60452 folding into c
   KLMA 60452 peptide → KLMA 60452 folding  (cytoplasm)

14205. KLMA_60452 Misfolding
   KLMA 60452 folding → KLMA 60452 misfolding  (cytoplasm)

14206. KLMA_60452 Misfolding
   KLMA 60452 misfolding → KLMA 60452 subunit  (cytoplasm)

14207. r_KLMA_60452_subunit_degradation
   456 ATP + 456 H2O + KLMA 60452 subunit → 456 H+ + 456 ADP + 456 phosphate + 32 L-glycine + 30 L-serine + 23 L-glutamate + 10 L-glutamine + 19 L-aspartate + 25 L-alanine + 20 L-asparagine + 17 L-arginine + 17 L-threonine + 5 L-cysteine + 2 L-tryptophan + 9 L-methionine + 35 L-leucine + 23 L-valine + 23 L-isoleucine + 19 L-lysine + 10 L-proline + 7 L-histidine + 14 L-phenylalanine + 12 L-tyrosine  (cytoplasm)

14208. KLMA_60455 signal peptide recognition
   KLMA 60455 peptide → KLMA 60455 translocate 1  (cytoplasm)

14209. KLMA_60455 signal peptide recognition
   KLMA 60455 translocate 1 → KLMA 60455 translocate 2  (cytoplasm)

14210. Biding of KLMA_60455-SRPC-SRC to the translocator SEC61C SRCPC and SRC dissociation
   2 H2O + 2 GTP + KLMA 60455 translocate 2 → H+ + 2 phosphate + 2 GDP + KLMA 60455 translocate 3  (cytoplasm)

14211. Biding of KLMA_60455-SRPC-SRC to the translocator SEC61C alternative SRCPC and SRC dissociation
   2 H2O + 2 GTP + KLMA 60455 translocate 2 → H+ + 2 phosphate + 2 GDP + KLMA 60455 translocate 3  (cytoplasm)

14212. KLMA_60457 signal peptide recognition
   KLMA 60457 peptide → KLMA 60457 translocate 1  (cytoplasm)

14213. KLMA_60457 signal peptide recognition
   KLMA 60457 translocate 1 → KLMA 60457 translocate 2  (cytoplasm)

14214. Biding of KLMA_60457-SRPC-SRC to the translocator SEC61C SRCPC and SRC dissociation
   2 H2O + 2 GTP + KLMA 60457 translocate 2 → H+ + 2 phosphate + 2 GDP + KLMA 60457 translocate 3  (cytoplasm)

14215. Biding of KLMA_60457-SRPC-SRC to the translocator SEC61C alternative SRCPC and SRC dissociation
   2 H2O + 2 GTP + KLMA 60457 translocate 2 → H+ + 2 phosphate + 2 GDP + KLMA 60457 translocate 3  (cytoplasm)

14216. KLMA_60461 folding into c
   KLMA 60461 peptide → KLMA 60461 folding  (cytoplasm)

14217. KLMA_60461 Misfolding
   KLMA 60461 folding → KLMA 60461 misfolding  (cytoplasm)

14218. KLMA_60461 Misfolding
   KLMA 60461 misfolding → KLMA 60461 subunit  (cytoplasm)

14219. r_KLMA_60461_subunit_degradation
   1219 ATP + 1219 H2O + KLMA 60461 subunit → 1219 H+ + 1219 ADP + 1219 phosphate + 71 L-glycine + 77 L-serine + 51 L-glutamate + 33 L-glutamine + 54 L-aspartate + 92 L-alanine + 37 L-asparagine + 45 L-arginine + 64 L-threonine + 12 L-cysteine + 10 L-tryptophan + 19 L-methionine + 72 L-leucine + 72 L-valine + 64 L-isoleucine + 54 L-lysine + 32 L-proline + 20 L-histidine + 29 L-phenylalanine + 31 L-tyrosine  (cytoplasm)

14220. KLMA_60464 folding into c
   KLMA 60464 peptide → KLMA 60464 folding  (cytoplasm)

14221. KLMA_60464 Misfolding
   KLMA 60464 folding → KLMA 60464 misfolding  (cytoplasm)

14222. KLMA_60464 Misfolding
   KLMA 60464 misfolding → KLMA 60464 subunit  (cytoplasm)

14223. r_KLMA_60464_subunit_degradation
   595 ATP + 595 H2O + KLMA 60464 subunit → 595 H+ + 595 ADP + 595 phosphate + 19 L-glycine + 34 L-serine + 18 L-glutamate + 18 L-glutamine + 38 L-aspartate + 27 L-alanine + 20 L-asparagine + 21 L-arginine + 25 L-threonine + 8 L-cysteine + 4 L-tryptophan + 8 L-methionine + 47 L-leucine + 33 L-valine + 47 L-isoleucine + 31 L-lysine + 20 L-proline + 10 L-histidine + 16 L-phenylalanine + 15 L-tyrosine  (cytoplasm)

14224. KLMA_60465_Post_translation_PSTA_sec_RAC_complex
   KLMA 60465 peptide → KLMA 60465 translocate 1  (cytoplasm)

14225. KLMA_60465_Post_translation_PSTA_sec_Ssa1_Ydj1_Snl1_complex
   ATP + H2O + KLMA 60465 translocate 1 → H+ + ADP + phosphate + KLMA 60465 translocate 2  (cytoplasm)

14226. KLMA_60465_Post_translation_PSTA_sec_SEC61SEC63C_complex
   KLMA 60465 translocate 2 → KLMA 60465 translocate 3  (cytoplasm)

14227. KLMA_60469 folding into c
   KLMA 60469 peptide → KLMA 60469 folding  (cytoplasm)

14228. KLMA_60469 Misfolding
   KLMA 60469 folding → KLMA 60469 misfolding  (cytoplasm)

14229. KLMA_60469 Misfolding
   KLMA 60469 misfolding → KLMA 60469 subunit  (cytoplasm)

14230. r_KLMA_60469_subunit_degradation
   2901 ATP + 2901 H2O + KLMA 60469 subunit → 2901 H+ + 2901 ADP + 2901 phosphate + 146 L-glycine + 158 L-serine + 175 L-glutamate + 90 L-glutamine + 121 L-aspartate + 167 L-alanine + 100 L-asparagine + 124 L-arginine + 110 L-threonine + 11 L-cysteine + 25 L-tryptophan + 44 L-methionine + 209 L-leucine + 152 L-valine + 155 L-isoleucine + 134 L-lysine + 107 L-proline + 47 L-histidine + 85 L-phenylalanine + 73 L-tyrosine  (cytoplasm)

14231. KLMA_60476 folding into c
   KLMA 60476 peptide → KLMA 60476 folding  (cytoplasm)

14232. KLMA_60476 Misfolding
   KLMA 60476 folding → KLMA 60476 misfolding  (cytoplasm)

14233. KLMA_60476 Misfolding
   KLMA 60476 misfolding → KLMA 60476 subunit  (cytoplasm)

14234. r_KLMA_60476_subunit_degradation
   965 ATP + 965 H2O + KLMA 60476 subunit → 965 H+ + 965 ADP + 965 phosphate + 46 L-glycine + 35 L-serine + 71 L-glutamate + 31 L-glutamine + 44 L-aspartate + 47 L-alanine + 31 L-asparagine + 37 L-arginine + 30 L-threonine + 14 L-cysteine + 13 L-tryptophan + 20 L-methionine + 62 L-leucine + 42 L-valine + 35 L-isoleucine + 69 L-lysine + 33 L-proline + 17 L-histidine + 43 L-phenylalanine + 24 L-tyrosine  (cytoplasm)

14235. KLMA_60481 folding into c
   KLMA 60481 peptide → KLMA 60481 folding  (cytoplasm)

14236. KLMA_60481 Misfolding
   KLMA 60481 folding → KLMA 60481 misfolding  (cytoplasm)

14237. KLMA_60481 Misfolding
   KLMA 60481 misfolding → KLMA 60481 subunit  (cytoplasm)

14238. r_KLMA_60481_subunit_degradation
   403 ATP + 403 H2O + KLMA 60481 subunit → 403 H+ + 403 ADP + 403 phosphate + 12 L-glycine + 17 L-serine + 27 L-glutamate + 17 L-glutamine + 19 L-aspartate + 20 L-alanine + 11 L-asparagine + 4 L-arginine + 23 L-threonine + 4 L-tryptophan + 2 L-methionine + 33 L-leucine + 19 L-valine + 20 L-isoleucine + 35 L-lysine + 15 L-proline + 4 L-histidine + 15 L-phenylalanine + 14 L-tyrosine  (cytoplasm)

14239. KLMA_60506_Post_translation_PSTA_sec_RAC_complex
   KLMA 60506 peptide → KLMA 60506 translocate 1  (cytoplasm)

14240. KLMA_60506_Post_translation_PSTA_sec_Ssa1_Ydj1_Snl1_complex
   ATP + H2O + KLMA 60506 translocate 1 → H+ + ADP + phosphate + KLMA 60506 translocate 2  (cytoplasm)

14241. KLMA_60506_Post_translation_PSTA_sec_SEC61SEC63C_complex
   KLMA 60506 translocate 2 → KLMA 60506 translocate 3  (cytoplasm)

14242. KLMA_60507_Post_translation_PSTA_sec_RAC_complex
   KLMA 60507 peptide → KLMA 60507 translocate 1  (cytoplasm)

14243. KLMA_60507_Post_translation_PSTA_sec_Ssa1_Ydj1_Snl1_complex
   ATP + H2O + KLMA 60507 translocate 1 → H+ + ADP + phosphate + KLMA 60507 translocate 2  (cytoplasm)

14244. KLMA_60507_Post_translation_PSTA_sec_SEC61SEC63C_complex
   KLMA 60507 translocate 2 → KLMA 60507 translocate 3  (cytoplasm)

14245. KLMA_60514 folding into c
   KLMA 60514 peptide → KLMA 60514 folding  (cytoplasm)

14246. KLMA_60514 Misfolding
   KLMA 60514 folding → KLMA 60514 misfolding  (cytoplasm)

14247. KLMA_60514 Misfolding
   KLMA 60514 misfolding → KLMA 60514 subunit  (cytoplasm)

14248. r_KLMA_60514_subunit_degradation
   895 ATP + 895 H2O + KLMA 60514 subunit → 895 H+ + 895 ADP + 895 phosphate + 55 L-glycine + 47 L-serine + 35 L-glutamate + 14 L-glutamine + 43 L-aspartate + 49 L-alanine + 40 L-asparagine + 19 L-arginine + 37 L-threonine + 7 L-cysteine + 6 L-tryptophan + 11 L-methionine + 69 L-leucine + 53 L-valine + 38 L-isoleucine + 50 L-lysine + 39 L-proline + 17 L-histidine + 28 L-phenylalanine + 33 L-tyrosine  (cytoplasm)

14249. KLMA_60515 signal peptide recognition
   KLMA 60515 peptide → KLMA 60515 translocate 1  (cytoplasm)

14250. KLMA_60515 signal peptide recognition
   KLMA 60515 translocate 1 → KLMA 60515 translocate 2  (cytoplasm)

14251. Biding of KLMA_60515-SRPC-SRC to the translocator SEC61C SRCPC and SRC dissociation
   2 H2O + 2 GTP + KLMA 60515 translocate 2 → H+ + 2 phosphate + 2 GDP + KLMA 60515 translocate 3  (cytoplasm)

14252. Biding of KLMA_60515-SRPC-SRC to the translocator SEC61C alternative SRCPC and SRC dissociation
   2 H2O + 2 GTP + KLMA 60515 translocate 2 → H+ + 2 phosphate + 2 GDP + KLMA 60515 translocate 3  (cytoplasm)

14253. KLMA_60520 signal peptide recognition
   KLMA 60520 peptide → KLMA 60520 translocate 1  (cytoplasm)

14254. KLMA_60520 signal peptide recognition
   KLMA 60520 translocate 1 → KLMA 60520 translocate 2  (cytoplasm)

14255. Biding of KLMA_60520-SRPC-SRC to the translocator SEC61C SRCPC and SRC dissociation
   2 H2O + 2 GTP + KLMA 60520 translocate 2 → H+ + 2 phosphate + 2 GDP + KLMA 60520 translocate 3  (cytoplasm)

14256. Biding of KLMA_60520-SRPC-SRC to the translocator SEC61C alternative SRCPC and SRC dissociation
   2 H2O + 2 GTP + KLMA 60520 translocate 2 → H+ + 2 phosphate + 2 GDP + KLMA 60520 translocate 3  (cytoplasm)

14257. KLMA_60531_Post_translation_PSTA_sec_RAC_complex
   KLMA 60531 peptide → KLMA 60531 translocate 1  (cytoplasm)

14258. KLMA_60531_Post_translation_PSTA_sec_Ssa1_Ydj1_Snl1_complex
   ATP + H2O + KLMA 60531 translocate 1 → H+ + ADP + phosphate + KLMA 60531 translocate 2  (cytoplasm)

14259. KLMA_60531_Post_translation_PSTA_sec_SEC61SEC63C_complex
   KLMA 60531 translocate 2 → KLMA 60531 translocate 3  (cytoplasm)

14260. KLMA_60542_Post_translation_PSTA_sec_RAC_complex
   KLMA 60542 peptide → KLMA 60542 translocate 1  (cytoplasm)

14261. KLMA_60542_Post_translation_PSTA_sec_Ssa1_Ydj1_Snl1_complex
   ATP + H2O + KLMA 60542 translocate 1 → H+ + ADP + phosphate + KLMA 60542 translocate 2  (cytoplasm)

14262. KLMA_60542_Post_translation_PSTA_sec_SEC61SEC63C_complex
   KLMA 60542 translocate 2 → KLMA 60542 translocate 3  (cytoplasm)

14263. KLMA_60553 signal peptide recognition
   KLMA 60553 peptide → KLMA 60553 translocate 1  (cytoplasm)

14264. KLMA_60553 signal peptide recognition
   KLMA 60553 translocate 1 → KLMA 60553 translocate 2  (cytoplasm)

14265. Biding of KLMA_60553-SRPC-SRC to the translocator SEC61C SRCPC and SRC dissociation
   2 H2O + 2 GTP + KLMA 60553 translocate 2 → H+ + 2 phosphate + 2 GDP + KLMA 60553 translocate 3  (cytoplasm)

14266. Biding of KLMA_60553-SRPC-SRC to the translocator SEC61C alternative SRCPC and SRC dissociation
   2 H2O + 2 GTP + KLMA 60553 translocate 2 → H+ + 2 phosphate + 2 GDP + KLMA 60553 translocate 3  (cytoplasm)

14267. KLMA_60556 signal peptide recognition
   KLMA 60556 peptide → KLMA 60556 translocate 1  (cytoplasm)

14268. KLMA_60556 signal peptide recognition
   KLMA 60556 translocate 1 → KLMA 60556 translocate 2  (cytoplasm)

14269. Biding of KLMA_60556-SRPC-SRC to the translocator SEC61C SRCPC and SRC dissociation
   2 H2O + 2 GTP + KLMA 60556 translocate 2 → H+ + 2 phosphate + 2 GDP + KLMA 60556 translocate 3  (cytoplasm)

14270. Biding of KLMA_60556-SRPC-SRC to the translocator SEC61C alternative SRCPC and SRC dissociation
   2 H2O + 2 GTP + KLMA 60556 translocate 2 → H+ + 2 phosphate + 2 GDP + KLMA 60556 translocate 3  (cytoplasm)

14271. KLMA_60558 signal peptide recognition
   KLMA 60558 peptide → KLMA 60558 translocate 1  (cytoplasm)

14272. KLMA_60558 signal peptide recognition
   KLMA 60558 translocate 1 → KLMA 60558 translocate 2  (cytoplasm)

14273. Biding of KLMA_60558-SRPC-SRC to the translocator SEC61C SRCPC and SRC dissociation
   2 H2O + 2 GTP + KLMA 60558 translocate 2 → H+ + 2 phosphate + 2 GDP + KLMA 60558 translocate 3  (cytoplasm)

14274. Biding of KLMA_60558-SRPC-SRC to the translocator SEC61C alternative SRCPC and SRC dissociation
   2 H2O + 2 GTP + KLMA 60558 translocate 2 → H+ + 2 phosphate + 2 GDP + KLMA 60558 translocate 3  (cytoplasm)

14275. KLMA_70001 signal peptide recognition
   KLMA 70001 peptide → KLMA 70001 translocate 1  (cytoplasm)

14276. KLMA_70001 signal peptide recognition
   KLMA 70001 translocate 1 → KLMA 70001 translocate 2  (cytoplasm)

14277. Biding of KLMA_70001-SRPC-SRC to the translocator SEC61C SRCPC and SRC dissociation
   2 H2O + 2 GTP + KLMA 70001 translocate 2 → H+ + 2 phosphate + 2 GDP + KLMA 70001 translocate 3  (cytoplasm)

14278. Biding of KLMA_70001-SRPC-SRC to the translocator SEC61C alternative SRCPC and SRC dissociation
   2 H2O + 2 GTP + KLMA 70001 translocate 2 → H+ + 2 phosphate + 2 GDP + KLMA 70001 translocate 3  (cytoplasm)

14279. KLMA_70003 signal peptide recognition
   KLMA 70003 peptide → KLMA 70003 translocate 1  (cytoplasm)

14280. KLMA_70003 signal peptide recognition
   KLMA 70003 translocate 1 → KLMA 70003 translocate 2  (cytoplasm)

14281. Biding of KLMA_70003-SRPC-SRC to the translocator SEC61C SRCPC and SRC dissociation
   2 H2O + 2 GTP + KLMA 70003 translocate 2 → H+ + 2 phosphate + 2 GDP + KLMA 70003 translocate 3  (cytoplasm)

14282. Biding of KLMA_70003-SRPC-SRC to the translocator SEC61C alternative SRCPC and SRC dissociation
   2 H2O + 2 GTP + KLMA 70003 translocate 2 → H+ + 2 phosphate + 2 GDP + KLMA 70003 translocate 3  (cytoplasm)

14283. KLMA_70007_Post_translation_PSTA_sec_RAC_complex
   KLMA 70007 peptide → KLMA 70007 translocate 1  (cytoplasm)

14284. KLMA_70007_Post_translation_PSTA_sec_Ssa1_Ydj1_Snl1_complex
   ATP + H2O + KLMA 70007 translocate 1 → H+ + ADP + phosphate + KLMA 70007 translocate 2  (cytoplasm)

14285. KLMA_70007_Post_translation_PSTA_sec_SEC61SEC63C_complex
   KLMA 70007 translocate 2 → KLMA 70007 translocate 3  (cytoplasm)

14286. KLMA_70014 folding into c
   KLMA 70014 peptide → KLMA 70014 folding  (cytoplasm)

14287. KLMA_70014 Misfolding
   KLMA 70014 folding → KLMA 70014 misfolding  (cytoplasm)

14288. KLMA_70014 Misfolding
   KLMA 70014 misfolding → KLMA 70014 subunit  (cytoplasm)

14289. r_KLMA_70014_subunit_degradation
   1045 ATP + 1045 H2O + KLMA 70014 subunit → 1045 H+ + 1045 ADP + 1045 phosphate + 28 L-glycine + 74 L-serine + 50 L-glutamate + 33 L-glutamine + 59 L-aspartate + 37 L-alanine + 47 L-asparagine + 41 L-arginine + 35 L-threonine + 7 L-cysteine + 9 L-tryptophan + 14 L-methionine + 73 L-leucine + 42 L-valine + 45 L-isoleucine + 56 L-lysine + 46 L-proline + 33 L-histidine + 32 L-phenylalanine + 44 L-tyrosine  (cytoplasm)

14290. KLMA_70017 folding into c
   KLMA 70017 peptide → KLMA 70017 folding  (cytoplasm)

14291. KLMA_70017 Misfolding
   KLMA 70017 folding → KLMA 70017 misfolding  (cytoplasm)

14292. KLMA_70017 Misfolding
   KLMA 70017 misfolding → KLMA 70017 subunit  (cytoplasm)

14293. r_KLMA_70017_subunit_degradation
   1420 ATP + 1420 H2O + KLMA 70017 subunit → 1420 H+ + 1420 ADP + 1420 phosphate + 55 L-glycine + 62 L-serine + 98 L-glutamate + 35 L-glutamine + 69 L-aspartate + 83 L-alanine + 43 L-asparagine + 41 L-arginine + 55 L-threonine + 13 L-cysteine + 13 L-tryptophan + 27 L-methionine + 83 L-leucine + 63 L-valine + 71 L-isoleucine + 104 L-lysine + 50 L-proline + 17 L-histidine + 53 L-phenylalanine + 59 L-tyrosine  (cytoplasm)

14294. KLMA_70034 folding into c
   KLMA 70034 peptide → KLMA 70034 folding  (cytoplasm)

14295. KLMA_70034 Misfolding
   KLMA 70034 folding → KLMA 70034 misfolding  (cytoplasm)

14296. KLMA_70034 Misfolding
   KLMA 70034 misfolding → KLMA 70034 subunit  (cytoplasm)

14297. r_KLMA_70034_subunit_degradation
   330 ATP + 330 H2O + KLMA 70034 subunit → 330 H+ + 330 ADP + 330 phosphate + 19 L-glycine + 14 L-serine + 21 L-glutamate + 10 L-glutamine + 19 L-aspartate + 13 L-alanine + 9 L-asparagine + 12 L-arginine + 15 L-threonine + L-cysteine + 2 L-tryptophan + 3 L-methionine + 25 L-leucine + 15 L-valine + 15 L-isoleucine + 21 L-lysine + 9 L-proline + 4 L-histidine + 19 L-phenylalanine + 9 L-tyrosine  (cytoplasm)

14298. KLMA_70044 folding into c
   KLMA 70044 peptide → KLMA 70044 folding  (cytoplasm)

14299. KLMA_70044 Misfolding
   KLMA 70044 folding → KLMA 70044 misfolding  (cytoplasm)

14300. KLMA_70044 Misfolding
   KLMA 70044 misfolding → KLMA 70044 subunit  (cytoplasm)

14301. r_KLMA_70044_subunit_degradation
   460 ATP + 460 H2O + KLMA 70044 subunit → 460 H+ + 460 ADP + 460 phosphate + 35 L-glycine + 16 L-serine + 25 L-glutamate + 5 L-glutamine + 22 L-aspartate + 24 L-alanine + 12 L-asparagine + 10 L-arginine + 17 L-threonine + 5 L-cysteine + 5 L-methionine + 20 L-leucine + 47 L-valine + 24 L-isoleucine + 30 L-lysine + 17 L-proline + 12 L-histidine + 16 L-phenylalanine + 13 L-tyrosine  (cytoplasm)

14302. KLMA_70045 signal peptide recognition
   KLMA 70045 peptide → KLMA 70045 translocate 1  (cytoplasm)

14303. KLMA_70045 signal peptide recognition
   KLMA 70045 translocate 1 → KLMA 70045 translocate 2  (cytoplasm)

14304. Biding of KLMA_70045-SRPC-SRC to the translocator SEC61C SRCPC and SRC dissociation
   2 H2O + 2 GTP + KLMA 70045 translocate 2 → H+ + 2 phosphate + 2 GDP + KLMA 70045 translocate 3  (cytoplasm)

14305. Biding of KLMA_70045-SRPC-SRC to the translocator SEC61C alternative SRCPC and SRC dissociation
   2 H2O + 2 GTP + KLMA 70045 translocate 2 → H+ + 2 phosphate + 2 GDP + KLMA 70045 translocate 3  (cytoplasm)

14306. KLMA_70050 signal peptide recognition
   KLMA 70050 peptide → KLMA 70050 translocate 1  (cytoplasm)

14307. KLMA_70050 signal peptide recognition
   KLMA 70050 translocate 1 → KLMA 70050 translocate 2  (cytoplasm)

14308. Biding of KLMA_70050-SRPC-SRC to the translocator SEC61C SRCPC and SRC dissociation
   2 H2O + 2 GTP + KLMA 70050 translocate 2 → H+ + 2 phosphate + 2 GDP + KLMA 70050 translocate 3  (cytoplasm)

14309. Biding of KLMA_70050-SRPC-SRC to the translocator SEC61C alternative SRCPC and SRC dissociation
   2 H2O + 2 GTP + KLMA 70050 translocate 2 → H+ + 2 phosphate + 2 GDP + KLMA 70050 translocate 3  (cytoplasm)

14310. KLMA_70082 folding into c
   KLMA 70082 peptide → KLMA 70082 folding  (cytoplasm)

14311. KLMA_70082 Misfolding
   KLMA 70082 folding → KLMA 70082 misfolding  (cytoplasm)

14312. KLMA_70082 Misfolding
   KLMA 70082 misfolding → KLMA 70082 subunit  (cytoplasm)

14313. r_KLMA_70082_subunit_degradation
   469 ATP + 469 H2O + KLMA 70082 subunit → 469 H+ + 469 ADP + 469 phosphate + 30 L-glycine + 21 L-serine + 26 L-glutamate + 2 L-glutamine + 20 L-aspartate + 20 L-alanine + 18 L-asparagine + 10 L-arginine + 19 L-threonine + L-cysteine + 3 L-tryptophan + 6 L-methionine + 35 L-leucine + 43 L-valine + 29 L-isoleucine + 29 L-lysine + 22 L-proline + 6 L-histidine + 11 L-phenylalanine + 11 L-tyrosine  (cytoplasm)

14314. KLMA_70083_Post_translation_PSTA_sec_RAC_complex
   KLMA 70083 peptide → KLMA 70083 translocate 1  (cytoplasm)

14315. KLMA_70083_Post_translation_PSTA_sec_Ssa1_Ydj1_Snl1_complex
   ATP + H2O + KLMA 70083 translocate 1 → H+ + ADP + phosphate + KLMA 70083 translocate 2  (cytoplasm)

14316. KLMA_70083_Post_translation_PSTA_sec_SEC61SEC63C_complex
   KLMA 70083 translocate 2 → KLMA 70083 translocate 3  (cytoplasm)

14317. KLMA_70086 signal peptide recognition
   KLMA 70086 peptide → KLMA 70086 translocate 1  (cytoplasm)

14318. KLMA_70086 signal peptide recognition
   KLMA 70086 translocate 1 → KLMA 70086 translocate 2  (cytoplasm)

14319. Biding of KLMA_70086-SRPC-SRC to the translocator SEC61C SRCPC and SRC dissociation
   2 H2O + 2 GTP + KLMA 70086 translocate 2 → H+ + 2 phosphate + 2 GDP + KLMA 70086 translocate 3  (cytoplasm)

14320. Biding of KLMA_70086-SRPC-SRC to the translocator SEC61C alternative SRCPC and SRC dissociation
   2 H2O + 2 GTP + KLMA 70086 translocate 2 → H+ + 2 phosphate + 2 GDP + KLMA 70086 translocate 3  (cytoplasm)

14321. KLMA_70102 folding into c
   KLMA 70102 peptide → KLMA 70102 folding  (cytoplasm)

14322. KLMA_70102 Misfolding
   KLMA 70102 folding → KLMA 70102 misfolding  (cytoplasm)

14323. KLMA_70102 Misfolding
   KLMA 70102 misfolding → KLMA 70102 subunit  (cytoplasm)

14324. r_KLMA_70102_subunit_degradation
   828 ATP + 828 H2O + KLMA 70102 subunit → 828 H+ + 828 ADP + 828 phosphate + 25 L-glycine + 59 L-serine + 33 L-glutamate + 20 L-glutamine + 42 L-aspartate + 25 L-alanine + 48 L-asparagine + 34 L-arginine + 42 L-threonine + 10 L-cysteine + 15 L-tryptophan + 15 L-methionine + 57 L-leucine + 35 L-valine + 35 L-isoleucine + 42 L-lysine + 21 L-proline + 18 L-histidine + 32 L-phenylalanine + 30 L-tyrosine  (cytoplasm)

14325. KLMA_70104 signal peptide recognition
   KLMA 70104 peptide → KLMA 70104 translocate 1  (cytoplasm)

14326. KLMA_70104 signal peptide recognition
   KLMA 70104 translocate 1 → KLMA 70104 translocate 2  (cytoplasm)

14327. Biding of KLMA_70104-SRPC-SRC to the translocator SEC61C SRCPC and SRC dissociation
   2 H2O + 2 GTP + KLMA 70104 translocate 2 → H+ + 2 phosphate + 2 GDP + KLMA 70104 translocate 3  (cytoplasm)

14328. Biding of KLMA_70104-SRPC-SRC to the translocator SEC61C alternative SRCPC and SRC dissociation
   2 H2O + 2 GTP + KLMA 70104 translocate 2 → H+ + 2 phosphate + 2 GDP + KLMA 70104 translocate 3  (cytoplasm)

14329. KLMA_70123 folding into c
   KLMA 70123 peptide → KLMA 70123 folding  (cytoplasm)

14330. KLMA_70123 Misfolding
   KLMA 70123 folding → KLMA 70123 misfolding  (cytoplasm)

14331. KLMA_70123 Misfolding
   KLMA 70123 misfolding → KLMA 70123 subunit  (cytoplasm)

14332. r_KLMA_70123_subunit_degradation
   479 ATP + 479 H2O + KLMA 70123 subunit → 479 H+ + 479 ADP + 479 phosphate + 35 L-glycine + 21 L-serine + 30 L-glutamate + 10 L-glutamine + 20 L-aspartate + 29 L-alanine + 18 L-asparagine + 20 L-arginine + 16 L-threonine + 6 L-cysteine + 8 L-tryptophan + 10 L-methionine + 21 L-leucine + 23 L-valine + 20 L-isoleucine + 22 L-lysine + 18 L-proline + 11 L-histidine + 14 L-phenylalanine + 18 L-tyrosine  (cytoplasm)

14333. KLMA_70127 folding into c
   KLMA 70127 peptide → KLMA 70127 folding  (cytoplasm)

14334. KLMA_70127 Misfolding
   KLMA 70127 folding → KLMA 70127 misfolding  (cytoplasm)

14335. KLMA_70127 Misfolding
   KLMA 70127 misfolding → KLMA 70127 subunit  (cytoplasm)

14336. r_KLMA_70127_subunit_degradation
   674 ATP + 674 H2O + KLMA 70127 subunit → 674 H+ + 674 ADP + 674 phosphate + 41 L-glycine + 32 L-serine + 44 L-glutamate + 17 L-glutamine + 33 L-aspartate + 42 L-alanine + 19 L-asparagine + 22 L-arginine + 24 L-threonine + 4 L-cysteine + 4 L-tryptophan + 11 L-methionine + 44 L-leucine + 37 L-valine + 33 L-isoleucine + 51 L-lysine + 19 L-proline + 5 L-histidine + 18 L-phenylalanine + 20 L-tyrosine  (cytoplasm)

14337. KLMA_70145_Post_translation_PSTA_sec_RAC_complex
   KLMA 70145 peptide → KLMA 70145 translocate 1  (cytoplasm)

14338. KLMA_70145_Post_translation_PSTA_sec_Ssa1_Ydj1_Snl1_complex
   ATP + H2O + KLMA 70145 translocate 1 → H+ + ADP + phosphate + KLMA 70145 translocate 2  (cytoplasm)

14339. KLMA_70145_Post_translation_PSTA_sec_SEC61SEC63C_complex
   KLMA 70145 translocate 2 → KLMA 70145 translocate 3  (cytoplasm)

14340. KLMA_70152 signal peptide recognition
   KLMA 70152 peptide → KLMA 70152 translocate 1  (cytoplasm)

14341. KLMA_70152 signal peptide recognition
   KLMA 70152 translocate 1 → KLMA 70152 translocate 2  (cytoplasm)

14342. Biding of KLMA_70152-SRPC-SRC to the translocator SEC61C SRCPC and SRC dissociation
   2 H2O + 2 GTP + KLMA 70152 translocate 2 → H+ + 2 phosphate + 2 GDP + KLMA 70152 translocate 3  (cytoplasm)

14343. Biding of KLMA_70152-SRPC-SRC to the translocator SEC61C alternative SRCPC and SRC dissociation
   2 H2O + 2 GTP + KLMA 70152 translocate 2 → H+ + 2 phosphate + 2 GDP + KLMA 70152 translocate 3  (cytoplasm)

14344. KLMA_70159 folding into c
   KLMA 70159 peptide → KLMA 70159 folding  (cytoplasm)

14345. KLMA_70159 Misfolding
   KLMA 70159 folding → KLMA 70159 misfolding  (cytoplasm)

14346. KLMA_70159 Misfolding
   KLMA 70159 misfolding → KLMA 70159 subunit  (cytoplasm)

14347. r_KLMA_70159_subunit_degradation
   600 ATP + 600 H2O + KLMA 70159 subunit → 600 H+ + 600 ADP + 600 phosphate + 19 L-glycine + 57 L-serine + 27 L-glutamate + 18 L-glutamine + 27 L-aspartate + 25 L-alanine + 35 L-asparagine + 25 L-arginine + 38 L-threonine + 7 L-cysteine + L-tryptophan + 8 L-methionine + 34 L-leucine + 17 L-valine + 22 L-isoleucine + 24 L-lysine + 12 L-proline + 17 L-histidine + 27 L-phenylalanine + 23 L-tyrosine  (cytoplasm)

14348. KLMA_70162 folding into c
   KLMA 70162 peptide → KLMA 70162 folding  (cytoplasm)

14349. KLMA_70162 Misfolding
   KLMA 70162 folding → KLMA 70162 misfolding  (cytoplasm)

14350. KLMA_70162 Misfolding
   KLMA 70162 misfolding → KLMA 70162 subunit  (cytoplasm)

14351. r_KLMA_70162_subunit_degradation
   404 ATP + 404 H2O + KLMA 70162 subunit → 404 H+ + 404 ADP + 404 phosphate + 15 L-glycine + 21 L-serine + 20 L-glutamate + 13 L-glutamine + 23 L-aspartate + 14 L-alanine + 14 L-asparagine + 14 L-arginine + 18 L-threonine + 8 L-cysteine + 5 L-tryptophan + 5 L-methionine + 27 L-leucine + 23 L-valine + 19 L-isoleucine + 23 L-lysine + 14 L-proline + 6 L-histidine + 15 L-phenylalanine + 15 L-tyrosine  (cytoplasm)

14352. KLMA_70170 folding into c
   KLMA 70170 peptide → KLMA 70170 folding  (cytoplasm)

14353. KLMA_70170 Misfolding
   KLMA 70170 folding → KLMA 70170 misfolding  (cytoplasm)

14354. KLMA_70170 Misfolding
   KLMA 70170 misfolding → KLMA 70170 subunit  (cytoplasm)

14355. r_KLMA_70170_subunit_degradation
   1142 ATP + 1142 H2O + KLMA 70170 subunit → 1142 H+ + 1142 ADP + 1142 phosphate + 46 L-glycine + 59 L-serine + 59 L-glutamate + 31 L-glutamine + 52 L-aspartate + 68 L-alanine + 47 L-asparagine + 44 L-arginine + 55 L-threonine + 13 L-cysteine + 11 L-tryptophan + 27 L-methionine + 65 L-leucine + 48 L-valine + 67 L-isoleucine + 53 L-lysine + 44 L-proline + 21 L-histidine + 33 L-phenylalanine + 37 L-tyrosine  (cytoplasm)

14356. KLMA_70179 folding into c
   KLMA 70179 peptide → KLMA 70179 folding  (cytoplasm)

14357. KLMA_70179 Misfolding
   KLMA 70179 folding → KLMA 70179 misfolding  (cytoplasm)

14358. KLMA_70179 Misfolding
   KLMA 70179 misfolding → KLMA 70179 subunit  (cytoplasm)

14359. r_KLMA_70179_subunit_degradation
   720 ATP + 720 H2O + KLMA 70179 subunit → 720 H+ + 720 ADP + 720 phosphate + 41 L-glycine + 38 L-serine + 39 L-glutamate + 28 L-glutamine + 31 L-aspartate + 56 L-alanine + 16 L-asparagine + 20 L-arginine + 32 L-threonine + 7 L-cysteine + 12 L-tryptophan + 16 L-methionine + 45 L-leucine + 30 L-valine + 30 L-isoleucine + 41 L-lysine + 20 L-proline + 12 L-histidine + 20 L-phenylalanine + 21 L-tyrosine  (cytoplasm)

14360. KLMA_70183 folding into c
   KLMA 70183 peptide → KLMA 70183 folding  (cytoplasm)

14361. KLMA_70183 Misfolding
   KLMA 70183 folding → KLMA 70183 misfolding  (cytoplasm)

14362. KLMA_70183 Misfolding
   KLMA 70183 misfolding → KLMA 70183 subunit  (cytoplasm)

14363. r_KLMA_70183_subunit_degradation
   322 ATP + 322 H2O + KLMA 70183 subunit → 322 H+ + 322 ADP + 322 phosphate + 18 L-glycine + 8 L-serine + 18 L-glutamate + 2 L-glutamine + 19 L-aspartate + 29 L-alanine + 9 L-asparagine + 6 L-arginine + 10 L-threonine + 3 L-cysteine + 5 L-tryptophan + 3 L-methionine + 16 L-leucine + 15 L-valine + 21 L-isoleucine + 23 L-lysine + 14 L-proline + 7 L-histidine + 14 L-phenylalanine + 9 L-tyrosine  (cytoplasm)

14364. KLMA_70185 signal peptide recognition
   KLMA 70185 peptide → KLMA 70185 translocate 1  (cytoplasm)

14365. KLMA_70185 signal peptide recognition
   KLMA 70185 translocate 1 → KLMA 70185 translocate 2  (cytoplasm)

14366. Biding of KLMA_70185-SRPC-SRC to the translocator SEC61C SRCPC and SRC dissociation
   2 H2O + 2 GTP + KLMA 70185 translocate 2 → H+ + 2 phosphate + 2 GDP + KLMA 70185 translocate 3  (cytoplasm)

14367. Biding of KLMA_70185-SRPC-SRC to the translocator SEC61C alternative SRCPC and SRC dissociation
   2 H2O + 2 GTP + KLMA 70185 translocate 2 → H+ + 2 phosphate + 2 GDP + KLMA 70185 translocate 3  (cytoplasm)

14368. KLMA_70186_Post_translation_PSTA_sec_RAC_complex
   KLMA 70186 peptide → KLMA 70186 translocate 1  (cytoplasm)

14369. KLMA_70186_Post_translation_PSTA_sec_Ssa1_Ydj1_Snl1_complex
   ATP + H2O + KLMA 70186 translocate 1 → H+ + ADP + phosphate + KLMA 70186 translocate 2  (cytoplasm)

14370. KLMA_70186_Post_translation_PSTA_sec_SEC61SEC63C_complex
   KLMA 70186 translocate 2 → KLMA 70186 translocate 3  (cytoplasm)

14371. KLMA_70191 signal peptide recognition
   KLMA 70191 peptide → KLMA 70191 translocate 1  (cytoplasm)

14372. KLMA_70191 signal peptide recognition
   KLMA 70191 translocate 1 → KLMA 70191 translocate 2  (cytoplasm)

14373. Biding of KLMA_70191-SRPC-SRC to the translocator SEC61C SRCPC and SRC dissociation
   2 H2O + 2 GTP + KLMA 70191 translocate 2 → H+ + 2 phosphate + 2 GDP + KLMA 70191 translocate 3  (cytoplasm)

14374. Biding of KLMA_70191-SRPC-SRC to the translocator SEC61C alternative SRCPC and SRC dissociation
   2 H2O + 2 GTP + KLMA 70191 translocate 2 → H+ + 2 phosphate + 2 GDP + KLMA 70191 translocate 3  (cytoplasm)

14375. KLMA_70192 folding into c
   KLMA 70192 peptide → KLMA 70192 folding  (cytoplasm)

14376. KLMA_70192 Misfolding
   KLMA 70192 folding → KLMA 70192 misfolding  (cytoplasm)

14377. KLMA_70192 Misfolding
   KLMA 70192 misfolding → KLMA 70192 subunit  (cytoplasm)

14378. r_KLMA_70192_subunit_degradation
   419 ATP + 419 H2O + KLMA 70192 subunit → 419 H+ + 419 ADP + 419 phosphate + 22 L-glycine + 30 L-serine + 19 L-glutamate + 11 L-glutamine + 19 L-aspartate + 25 L-alanine + 14 L-asparagine + 15 L-arginine + 16 L-threonine + 3 L-cysteine + 4 L-tryptophan + 6 L-methionine + 21 L-leucine + 24 L-valine + 23 L-isoleucine + 23 L-lysine + 17 L-proline + 10 L-histidine + 17 L-phenylalanine + 5 L-tyrosine  (cytoplasm)

14379. KLMA_70193 folding into c
   KLMA 70193 peptide → KLMA 70193 folding  (cytoplasm)

14380. KLMA_70193 Misfolding
   KLMA 70193 folding → KLMA 70193 misfolding  (cytoplasm)

14381. KLMA_70193 Misfolding
   KLMA 70193 misfolding → KLMA 70193 subunit  (cytoplasm)

14382. r_KLMA_70193_subunit_degradation
   976 ATP + 976 H2O + KLMA 70193 subunit → 976 H+ + 976 ADP + 976 phosphate + 49 L-glycine + 56 L-serine + 59 L-glutamate + 26 L-glutamine + 43 L-aspartate + 31 L-alanine + 32 L-asparagine + 21 L-arginine + 47 L-threonine + 17 L-cysteine + 9 L-tryptophan + 23 L-methionine + 63 L-leucine + 52 L-valine + 50 L-isoleucine + 51 L-lysine + 41 L-proline + 18 L-histidine + 33 L-phenylalanine + 31 L-tyrosine  (cytoplasm)

14383. KLMA_70199 signal peptide recognition
   KLMA 70199 peptide → KLMA 70199 translocate 1  (cytoplasm)

14384. KLMA_70199 signal peptide recognition
   KLMA 70199 translocate 1 → KLMA 70199 translocate 2  (cytoplasm)

14385. Biding of KLMA_70199-SRPC-SRC to the translocator SEC61C SRCPC and SRC dissociation
   2 H2O + 2 GTP + KLMA 70199 translocate 2 → H+ + 2 phosphate + 2 GDP + KLMA 70199 translocate 3  (cytoplasm)

14386. Biding of KLMA_70199-SRPC-SRC to the translocator SEC61C alternative SRCPC and SRC dissociation
   2 H2O + 2 GTP + KLMA 70199 translocate 2 → H+ + 2 phosphate + 2 GDP + KLMA 70199 translocate 3  (cytoplasm)

14387. KLMA_70202 signal peptide recognition
   KLMA 70202 peptide → KLMA 70202 translocate 1  (cytoplasm)

14388. KLMA_70202 signal peptide recognition
   KLMA 70202 translocate 1 → KLMA 70202 translocate 2  (cytoplasm)

14389. Biding of KLMA_70202-SRPC-SRC to the translocator SEC61C SRCPC and SRC dissociation
   2 H2O + 2 GTP + KLMA 70202 translocate 2 → H+ + 2 phosphate + 2 GDP + KLMA 70202 translocate 3  (cytoplasm)

14390. Biding of KLMA_70202-SRPC-SRC to the translocator SEC61C alternative SRCPC and SRC dissociation
   2 H2O + 2 GTP + KLMA 70202 translocate 2 → H+ + 2 phosphate + 2 GDP + KLMA 70202 translocate 3  (cytoplasm)

14391. KLMA_70214_Post_translation_PSTA_sec_RAC_complex
   KLMA 70214 peptide → KLMA 70214 translocate 1  (cytoplasm)

14392. KLMA_70214_Post_translation_PSTA_sec_Ssa1_Ydj1_Snl1_complex
   ATP + H2O + KLMA 70214 translocate 1 → H+ + ADP + phosphate + KLMA 70214 translocate 2  (cytoplasm)

14393. KLMA_70214_Post_translation_PSTA_sec_SEC61SEC63C_complex
   KLMA 70214 translocate 2 → KLMA 70214 translocate 3  (cytoplasm)

14394. KLMA_70216 signal peptide recognition
   KLMA 70216 peptide → KLMA 70216 translocate 1  (cytoplasm)

14395. KLMA_70216 signal peptide recognition
   KLMA 70216 translocate 1 → KLMA 70216 translocate 2  (cytoplasm)

14396. Biding of KLMA_70216-SRPC-SRC to the translocator SEC61C SRCPC and SRC dissociation
   2 H2O + 2 GTP + KLMA 70216 translocate 2 → H+ + 2 phosphate + 2 GDP + KLMA 70216 translocate 3  (cytoplasm)

14397. Biding of KLMA_70216-SRPC-SRC to the translocator SEC61C alternative SRCPC and SRC dissociation
   2 H2O + 2 GTP + KLMA 70216 translocate 2 → H+ + 2 phosphate + 2 GDP + KLMA 70216 translocate 3  (cytoplasm)